A KEGG organism pathway
Organism: Synechococcus sp. JA-2-3B'a(2-13) (Prokaryotes > Bacteria > Cyanobacteriota > Synechococcus)
Projected from a reference pathway through KEGG orthologs, so not all of it need apply to this organism.

[Reactions]
- Acetyl-CoA => Malonyl-CoA. ATP + Acetyl-CoA + HCO3- <=> ADP + Orthophosphate + Malonyl-CoA (R00742, EC 6.4.1.2). Catalysed by acetyl-CoA carboxylase, biotin carboxylase subunit: accC (CYB_1391); acetyl-CoA carboxylase carboxyl transferase subunit alpha: accA (CYB_2755); acetyl-CoA carboxylase carboxyl transferase subunit beta: accD (CYB_2665); acetyl-CoA carboxylase biotin carboxyl carrier protein: accB (CYB_0436).
- Succinate <=> Fumarate. Quinone + Succinate <=> Hydroquinone + Fumarate (R02164, EC 1.3.5.1). Catalysed by succinate dehydrogenase flavoprotein subunit: CYB_2127; succinate dehydrogenase iron-sulfur subunit: CYB_2507; succinate dehydrogenase cytochrome b subunit: CYB_1348.
- Fumarate <=> (S)-Malate. (S)-Malate <=> Fumarate + H2O (R01082, EC 4.2.1.2). Catalysed by fumarate hydratase, class II: CYB_0526.
- Pyruvate => Phosphoenolpyruvate. ATP + Pyruvate + H2O <=> AMP + Phosphoenolpyruvate + Orthophosphate (R00199, EC 2.7.9.2). Catalysed by pyruvate, water dikinase: ppsA (CYB_1115).
- Phosphoenolpyruvate => Oxaloacetate. Orthophosphate + Oxaloacetate <=> H2O + Phosphoenolpyruvate + CO2 (R00345, EC 4.1.1.31). Catalysed by phosphoenolpyruvate carboxylase: ppc (CYB_1842).
- Isocitrate => cis-Aconitate. Isocitrate <=> cis-Aconitate + H2O (R01900, EC 4.2.1.3). Catalysed by aconitate hydratase 2 / 2-methylisocitrate dehydratase: acnB (CYB_1587).
- cis-Aconitate => Citrate. Citrate <=> cis-Aconitate + H2O (R01325, EC 4.2.1.3). Catalysed by aconitate hydratase 2 / 2-methylisocitrate dehydratase: acnB.
- 10-Formyltetrahydrofolate => 5,10-Methenyltetrahydrofolate. 5,10-Methenyltetrahydrofolate + H2O <=> 10-Formyltetrahydrofolate + H+ (R01655, EC 3.5.4.9). Catalysed by methylenetetrahydrofolate dehydrogenase (NADP+) / methenyltetrahydrofolate cyclohydrolase: folD (CYB_0090).
- 5,10-Methenyltetrahydrofolate => 5,10-Methylenetetrahydrofolate. 5,10-Methylenetetrahydrofolate + NADP+ <=> 5,10-Methenyltetrahydrofolate + NADPH (R01220, EC 1.5.1.5). Catalysed by methylenetetrahydrofolate dehydrogenase (NADP+) / methenyltetrahydrofolate cyclohydrolase: folD.
- 5,10-Methylenetetrahydrofolate => 5-Methyltetrahydrofolate. 5-Methyltetrahydrofolate + NAD+ <=> 5,10-Methylenetetrahydrofolate + NADH + H+ (R07168, EC 1.5.1.54). Catalysed by methylenetetrahydrofolate reductase (NADH): CYB_0923.
- Acetyl phosphate <=> Acetate. ATP + Acetate <=> ADP + Acetyl phosphate (R00315, EC 2.7.2.1). Catalysed by acetate kinase: ackA (CYB_1384).

This pathway is Carbon fixation pathways in prokaryotes - Synechococcus sp. JA-2-3B'a(2-13).
KEGG pathway cyb00720
Class: Metabolism > Energy metabolism
